A KEGG organism pathway
Organism: Arthrobacter sp. Hiyo8 (Prokaryotes > Bacteria > Actinomycetota > Arthrobacter)
Genes are placed on KEGG's reference pathway by orthology. The organism may not use every step.

[Reaction sequence 1]
1. L-Glutamate => 4-Aminobutanoate. L-Glutamate <=> 4-Aminobutanoate + CO2 (R00261, EC 4.1.1.15). Catalysed by glutamate decarboxylase: AHiyo8_64480.
2. 4-Aminobutanoate <=> Succinate semialdehyde. 4-Aminobutanoate + 2-Oxoglutarate <=> Succinate semialdehyde + L-Glutamate (R01648, EC 2.6.1.19). Catalysed by 4-aminobutyrate aminotransferase: AHiyo8_pI68050; 4-aminobutyrate aminotransferase / (S)-3-amino-2-methylpropionate transaminase / 5-aminovalerate transaminase: AHiyo8_48110.
3. Succinate semialdehyde => Succinate. Succinate semialdehyde + NAD+ + H2O <=> Succinate + NADH + H+ (R00713, EC 1.2.1.16). Catalysed by succinate-semialdehyde dehydrogenase / glutarate-semialdehyde dehydrogenase: AHiyo8_17130, AHiyo8_pI68510. Alternatively: Succinate semialdehyde + NADP+ + H2O <=> Succinate + NADPH + H+ (R00714, EC 1.2.1.16, 1.2.1.79). Catalysed by succinate-semialdehyde dehydrogenase / glutarate-semialdehyde dehydrogenase: AHiyo8_17130, AHiyo8_pI68510.

[Further reactions]
- L-Glutamate <=> Ammonia + 2-Oxoglutarate. L-Glutamate + NAD+ + H2O <=> 2-Oxoglutarate + Ammonia + NADH + H+ (R00243, EC 1.4.1.2). Catalysed by glutamate dehydrogenase: AHiyo8_06140, AHiyo8_31020, AHiyo8_55130.
- L-Glutamate <=> Ammonia + 2-Oxoglutarate. L-Glutamate + NADP+ + H2O <=> 2-Oxoglutarate + Ammonia + NADPH + H+ (R00248, EC 1.4.1.13). Catalysed by glutamate synthase (NADPH) large chain: AHiyo8_10110; glutamate synthase (NADPH) small chain: AHiyo8_10080.
- L-Glutamine + 2-Oxoglutarate => L-Glutamate. 2 L-Glutamate + NADP+ <=> L-Glutamine + 2-Oxoglutarate + NADPH + H+ (R00114, EC 1.4.1.13). Catalysed by glutamate synthase (NADPH) large chain: AHiyo8_10110; glutamate synthase (NADPH) small chain: AHiyo8_10080.
- L-Glutamate => L-Glutamine. ATP + L-Glutamate + Ammonia <=> ADP + Orthophosphate + L-Glutamine (R00253, EC 6.3.1.2). Catalysed by glutamine synthetase: AHiyo8_11470, AHiyo8_11540, AHiyo8_41790.
- L-Glutamine => Ammonia + L-Glutamate. L-Glutamine + H2O <=> L-Glutamate + Ammonia (R00256, EC 3.5.1.2, 6.3.5.5). Catalysed by glutaminase: AHiyo8_43980; carbamoyl-phosphate synthase large subunit: AHiyo8_65200, AHiyo8_65210; carbamoyl-phosphate synthase small subunit: AHiyo8_65190; phosphoribosylformylglycinamidine synthase subunit PurQ / glutaminase: AHiyo8_29500.
- L-Glutamine => Carbamoyl phosphate. 2 ATP + L-Glutamine + HCO3- + H2O <=> 2 ADP + Orthophosphate + L-Glutamate + Carbamoyl phosphate (R00575, EC 6.3.5.5). Catalysed by carbamoyl-phosphate synthase large subunit: AHiyo8_65200, AHiyo8_65210; carbamoyl-phosphate synthase small subunit: AHiyo8_65190.
- L-Glutamine => D-Glucosamine 6-phosphate. L-Glutamine + D-Fructose 6-phosphate <=> L-Glutamate + D-Glucosamine 6-phosphate (R00768, EC 2.6.1.16). Catalysed by glutamine---fructose-6-phosphate transaminase (isomerizing): AHiyo8_51500.
- L-Glutamine => 5-Phosphoribosylamine. 5-Phosphoribosylamine + Diphosphate + L-Glutamate <=> L-Glutamine + 5-Phospho-alpha-D-ribose 1-diphosphate + H2O (R01072, EC 2.4.2.14). Catalysed by amidophosphoribosyltransferase: AHiyo8_41730.
- L-Alanine <=> Pyruvate. L-Alanine + 2-Oxoglutarate <=> Pyruvate + L-Glutamate (R00258, EC 2.6.1.2). Catalysed by alanine-synthesizing transaminase: AHiyo8_40390, AHiyo8_52820.
- Pyruvate => L-Alanine. L-Alanine + NAD+ + H2O <=> Pyruvate + Ammonia + NADH + H+ (R00396, EC 1.4.1.1). Catalysed by alanine dehydrogenase: AHiyo8_37890.
- L-Alanine => Pyruvate. L-Alanine + Glyoxylate <=> Pyruvate + Glycine (R00369, EC 2.6.1.44). Catalysed by alanine-glyoxylate transaminase / serine-glyoxylate transaminase / serine-pyruvate transaminase: AHiyo8_41920.
- L-Aspartate <=> Oxaloacetate. L-Aspartate + 2-Oxoglutarate <=> Oxaloacetate + L-Glutamate (R00355, EC 2.6.1.1). Catalysed by aspartate aminotransferase: AHiyo8_37450, AHiyo8_50410.
- L-Aspartate => Fumarate. L-Aspartate <=> Fumarate + Ammonia (R00490, EC 4.3.1.1). Catalysed by aspartate ammonia-lyase: AHiyo8_32660, AHiyo8_38650, AHiyo8_pI67990.
- L-Aspartate => N6-(1,2-Dicarboxyethyl)-AMP. GTP + IMP + L-Aspartate <=> GDP + Orthophosphate + N6-(1,2-Dicarboxyethyl)-AMP (R01135, EC 6.3.4.4). Catalysed by adenylosuccinate synthase: AHiyo8_29700.
- N6-(1,2-Dicarboxyethyl)-AMP => Fumarate. N6-(1,2-Dicarboxyethyl)-AMP <=> Fumarate + AMP (R01083, EC 4.3.2.2). Catalysed by adenylosuccinate lyase: AHiyo8_37630.
- L-Aspartate => N-(L-Arginino)succinate. ATP + L-Citrulline + L-Aspartate <=> AMP + Diphosphate + N-(L-Arginino)succinate (R01954, EC 6.3.4.5). Catalysed by argininosuccinate synthase: AHiyo8_12920.
- N-(L-Arginino)succinate => Fumarate. N-(L-Arginino)succinate <=> Fumarate + L-Arginine (R01086, EC 4.3.2.1). Catalysed by argininosuccinate lyase: AHiyo8_12900, AHiyo8_34300.

[Compounds on the reference map, across all species]
Ammonia; Pyruvate; L-Glutamate; 2-Oxoglutarate; Oxaloacetate; L-Alanine; Succinate; L-Aspartate; L-Glutamine; Fumarate; L-Asparagine; Citrate; Carbamoyl phosphate; Succinate semialdehyde; 4-Aminobutanoate; D-Glucosamine 6-phosphate; D-Aspartate; N-Carbamoyl-L-aspartate; 2-Oxoglutaramate; N-Acetyl-L-aspartate; 2-Oxosuccinamate; 5-Phosphoribosylamine; N-(L-Arginino)succinate; N6-(1,2-Dicarboxyethyl)-AMP; (S)-1-Pyrroline-5-carboxylate; N-Acetylaspartylglutamate; beta-Citryl-L-glutamate; N-Acetylaspartylglutamylglutamate

This pathway is Alanine, aspartate and glutamate metabolism - Arthrobacter sp. Hiyo8.
KEGG pathway arh00250
Class: Metabolism > Amino acid metabolism

[Modules complete in this genome]
- GABA (gamma-Aminobutyrate) shunt (M00027)

[Related pathways]
- Glycolysis / Gluconeogenesis; Citrate cycle (TCA cycle); Arginine biosynthesis; Purine metabolism; Pyrimidine metabolism; Glycine, serine and threonine metabolism; Monobactam biosynthesis; Lysine biosynthesis; Arginine and proline metabolism; Histidine metabolism; beta-Alanine metabolism; Cyanoamino acid metabolism; D-Amino acid metabolism; Glutathione metabolism; Amino sugar and nucleotide sugar metabolism; Pyruvate metabolism; Glyoxylate and dicarboxylate metabolism; Butanoate metabolism; C5-Branched dibasic acid metabolism; Nicotinate and nicotinamide metabolism; Pantothenate and CoA biosynthesis; Porphyrin metabolism; Nitrogen metabolism
